# Metabolic pathways - Lethenteron reissneri (Far Eastern brook lamprey) (part 6 of 11)
KEGG pathway lrj01100
Organism: Lethenteron reissneri (Far Eastern brook lamprey) (Eukaryotes > Animals > other Vertebrates > Jawless fishes)
The steps and any description are KEGG's general ones. This genome's genes are matched to them by orthology.

[Further reactions]
- OPC6-CoA <=> trans-2-Enoyl-OPC6-CoA. OPC6-CoA + FAD <=> trans-2-Enoyl-OPC6-CoA + FADH2 (R07892, EC 1.3.3.6). Catalysed by acyl-CoA oxidase: 133343348, ACOX1.
- 3-Oxo-OPC6-CoA <=> OPC4-CoA. OPC4-CoA + Acetyl-CoA <=> CoA + 3-Oxo-OPC6-CoA (R07895, EC 2.3.1.16). Catalysed by acetyl-CoA acyltransferase 1: ACAA1.
- OPC4-CoA <=> trans-2-Enoyl-OPC4-CoA. OPC4-CoA + FAD <=> trans-2-Enoyl-OPC4-CoA + FADH2 (R07896, EC 1.3.3.6). Catalysed by acyl-CoA oxidase: 133343348, ACOX1.
- 3-Oxo-OPC4-CoA <=> (+)-7-Isojasmonic acid CoA. (+)-7-Isojasmonic acid CoA + Acetyl-CoA <=> CoA + 3-Oxo-OPC4-CoA (R07899, EC 2.3.1.16). Catalysed by acetyl-CoA acyltransferase 1: ACAA1.
- Pyruvate <=> Oxaloacetate. ATP + Pyruvate + HCO3- <=> ADP + Orthophosphate + Oxaloacetate (R00344, EC 6.4.1.1). Catalysed by pyruvate carboxylase: 133342275.
- Citrate <=> Acetyl-CoA. ATP + Citrate + CoA <=> ADP + Orthophosphate + Acetyl-CoA + Oxaloacetate (R00352, EC 2.3.3.8). Catalysed by ATP citrate (pro-S)-lyase: 133344807, 133345095.
- (2S)-Ethylmalonyl-CoA <=> (2R)-Ethylmalonyl-CoA (R09979, EC 5.1.99.1). Catalysed by methylmalonyl-CoA/ethylmalonyl-CoA epimerase: 133360281, 133360282.
- 2-Oxoglutarate <=> L-Glutamate. L-Glutamate + NADP+ + H2O <=> 2-Oxoglutarate + Ammonia + NADPH + H+ (R00248, EC 1.4.1.3). Catalysed by glutamate dehydrogenase (NAD(P)+): GLUD1 (133350728), 133354333.
- D-Erythrose 4-phosphate + Glycerone phosphate <=> Sedoheptulose 1,7-bisphosphate. Sedoheptulose 1,7-bisphosphate <=> Glycerone phosphate + D-Erythrose 4-phosphate (R01829, EC 4.1.2.13). Catalysed by fructose-bisphosphate aldolase, class I: 133348527, 133348971.
- 3-Methyl-2-oxobutanoic acid <=> L-Valine. L-Valine + 2-Oxoglutarate <=> 3-Methyl-2-oxobutanoic acid + L-Glutamate (R01214, EC 2.6.1.42). Catalysed by branched-chain amino acid aminotransferase: 133342484.
- (S)-3-Methyl-2-oxopentanoic acid <=> L-Isoleucine. L-Isoleucine + 2-Oxoglutarate <=> (S)-3-Methyl-2-oxopentanoic acid + L-Glutamate (R02199, EC 2.6.1.42). Catalysed by branched-chain amino acid aminotransferase: 133342484.
- D-Glycerate <=> 2-Phospho-D-glycerate. D-Glycerate + ATP <=> 2-Phospho-D-glycerate + ADP (R08572, EC 2.7.1.165). Catalysed by glycerate 2-kinase: GLYCTK (133344276).
- Malonyl-[acp] methyl ester <=> 3-Ketoglutaryl-[acp] methyl ester. Malonyl-[acp] methyl ester + Malonyl-[acyl-carrier protein] <=> 3-Ketoglutaryl-[acp] methyl ester + CO2 + Acyl-carrier protein (R10115, EC 2.3.1.179). Catalysed by 3-oxoacyl-[acyl-carrier-protein] synthase II: OXSM.
- Glutaryl-[acp] methyl ester <=> 3-Ketopimeloyl-[acp] methyl ester. Glutaryl-[acp] methyl ester + Malonyl-[acyl-carrier protein] <=> 3-Ketopimeloyl-[acp] methyl ester + CO2 + Acyl-carrier protein (R10119, EC 2.3.1.179). Catalysed by 3-oxoacyl-[acyl-carrier-protein] synthase II: OXSM.
- Uridine <=> alpha-D-Ribose 1-phosphate. Uridine + Orthophosphate <=> Uracil + alpha-D-Ribose 1-phosphate (R01876, EC 2.4.2.3). Catalysed by uridine phosphorylase: 133345065, 133358165.
- Riboflavin <=> FMN. ATP + Riboflavin <=> ADP + FMN (R00549, EC 2.7.1.26). Catalysed by riboflavin kinase: 133355097, 133355182.
- FMN <=> FAD. ATP + FMN <=> Diphosphate + FAD (R00161, EC 2.7.7.2). Catalysed by FAD synthetase: 133355106.
- 5-Methoxy-2-methyl-3-(all-trans-polyprenyl)benzene-1,4-diol <=> 3-Demethylubiquinol. 5-Methoxy-2-methyl-3-(all-trans-polyprenyl)benzene-1,4-diol + Reduced acceptor + Oxygen <=> 3-Demethylubiquinol + Acceptor + H2O (R12067, EC 1.14.99.60). Catalysed by 3-demethoxyubiquinol 3-hydroxylase: COQ7.
- meso-2,6-Diaminoheptanedioate <=> L-Lysine. meso-2,6-Diaminoheptanedioate <=> L-Lysine + CO2 (R00451, EC 4.1.1.20). Catalysed by diaminopimelate decarboxylase: 133350182.
- L-Homocysteine <=> L-Methionine. 5-Methyltetrahydrofolate + L-Homocysteine <=> Tetrahydrofolate + L-Methionine (R00946, EC 2.1.1.13). Catalysed by 5-methyltetrahydrofolate--homocysteine methyltransferase: MTR (133339003).
- Cob(II)yrinate a,c diamide <=> Adenosyl cobyrinate a,c diamide. 2 ATP + 2 Cob(II)yrinate a,c diamide + [Reduced NADPH---hemoprotein reductase] <=> 2 Triphosphate + 2 Adenosyl cobyrinate a,c diamide + [Oxidized NADPH---hemoprotein reductase] (R12184, EC 2.5.1.17). Catalysed by cob(I)alamin adenosyltransferase: MMAB (133350451).
- 5-Carboxy-2-pentenoyl-CoA <=> (3S)-3-Hydroxyadipyl-CoA. 5-Carboxy-2-pentenoyl-CoA + H2O <=> (3S)-3-Hydroxyadipyl-CoA (R06942, EC 4.2.1.17). Catalysed by enoyl-CoA hydratase: ECHS1; enoyl-CoA hydratase / long-chain 3-hydroxyacyl-CoA dehydrogenase: HADHA.
- (3S)-3-Hydroxyadipyl-CoA <=> 3-Oxoadipyl-CoA. (3S)-3-Hydroxyadipyl-CoA + NAD+ <=> 3-Oxoadipyl-CoA + NADH + H+ (R06941, EC 1.1.1.35). Catalysed by 3-hydroxyacyl-CoA dehydrogenase: HADH.
- D-Fructose 6-phosphate <=> D-Mannose 6-phosphate. D-Mannose 6-phosphate <=> D-Fructose 6-phosphate (R00772, EC 5.3.1.8). Catalysed by mannose-6-phosphate isomerase: MPI (133347620).
- L-Galactose <=> L-Galactono-1,4-lactone. L-Galactose + NAD+ <=> L-Galactono-1,4-lactone + NADH + H+ (R07675, EC 1.1.1.122). Catalysed by D-threo-aldose 1-dehydrogenase: 133341778, 133342670.
- Oxaloacetate <=> L-Aspartate. L-Aspartate + 2-Oxoglutarate <=> Oxaloacetate + L-Glutamate (R00355, EC 2.6.1.1). Catalysed by aspartate aminotransferase, cytoplasmic: 133340548; aspartate aminotransferase, mitochondrial: GOT2.
- Pyruvate <=> L-Alanine. L-Alanine + 2-Oxoglutarate <=> Pyruvate + L-Glutamate (R00258, EC 2.6.1.2). Catalysed by alanine transaminase: 133350929.
- Glycine <=> 5-Aminolevulinate. Succinyl-CoA + Glycine <=> 5-Aminolevulinate + CoA + CO2 (R00830, EC 2.3.1.37). Catalysed by 5-aminolevulinate synthase: 133342678.
- (R)-4'-Phosphopantothenoyl-L-cysteine <=> Pantetheine 4'-phosphate. (R)-4'-Phosphopantothenoyl-L-cysteine <=> Pantetheine 4'-phosphate + CO2 (R03269, EC 4.1.1.36). Catalysed by phosphopantothenoylcysteine decarboxylase: 133355080, 133355081.
- Pantetheine 4'-phosphate <=> Dephospho-CoA. ATP + Pantetheine 4'-phosphate <=> Diphosphate + Dephospho-CoA (R03035, EC 2.7.7.3). Catalysed by phosphopantetheine adenylyltransferase / dephospho-CoA kinase: COASY (133349790).
- 7,8-Dihydroneopterin 3'-triphosphate <=> 6-Carboxy-5,6,7,8-tetrahydropterin. 7,8-Dihydroneopterin 3'-triphosphate + H2O <=> 6-Carboxy-5,6,7,8-tetrahydropterin + Acetaldehyde + Triphosphate (R09959, EC 4.1.2.50). Catalysed by 6-pyruvoyltetrahydropterin/6-carboxytetrahydropterin synthase: 133353530, 133353535.
- Acetate <=> Acetyl-CoA. ATP + Acetate + CoA <=> AMP + Diphosphate + Acetyl-CoA (R00235, EC 6.2.1.1). Catalysed by acetyl-CoA synthetase: ACSS1 (133339035), 133340838, 133353299.
- Pyridoxine phosphate <=> Pyridoxal phosphate. Pyridoxine phosphate + Oxygen <=> Hydrogen peroxide + Pyridoxal phosphate (R00278, EC 1.4.3.5). Catalysed by pyridoxamine 5'-phosphate oxidase: PNPO (133344553).
- Thiamin monophosphate <=> Thiamine. Thiamin monophosphate + H2O <=> Thiamine + Orthophosphate (R02135, EC 3.1.3.1, 3.1.3.2). Catalysed by alkaline phosphatase: 133342004; low molecular weight phosphotyrosine protein phosphatase: ACP1 (133347468).
- Thiamine <=> Thiamin diphosphate. ATP + Thiamine <=> AMP + Thiamin diphosphate (R00619, EC 2.7.6.2). Catalysed by thiamine pyrophosphokinase: TPK1 (133344797).
- L-Tryptophan <=> Tryptamine. L-Tryptophan <=> Tryptamine + CO2 (R00685, EC 4.1.1.105, 4.1.1.28). Catalysed by aromatic-L-amino-acid/L-tryptophan decarboxylase: 133341636, 133341665.
- 2-trans,6-trans-Farnesal <=> Farnesoic acid. 2-trans,6-trans-Farnesal + NAD+ + H2O <=> Farnesoic acid + NADH + H+ (R08146, EC 1.2.1.3). Catalysed by aldehyde dehydrogenase (NAD+): ALDH16A1, 133348531.
- Pregnenolone <=> Progesterone. Pregnenolone + NAD+ <=> Progesterone + NADH + H+ (R02216, EC 1.1.1.145, 5.3.3.1). Catalysed by 3beta-hydroxy-Delta5-steroid dehydrogenase / steroid Delta-isomerase: 133347820.
- Urate <=> 5-Hydroxyisourate. Urate + Oxygen + H2O <=> 5-Hydroxyisourate + Hydrogen peroxide (R02106, EC 1.7.3.3). Catalysed by urate oxidase: 133356464.
- L-Threonine <=> 2-Oxobutanoate. L-Threonine <=> 2-Oxobutanoate + Ammonia (R00996, EC 4.3.1.19). Catalysed by L-serine/L-threonine ammonia-lyase: SDS (133348542).
- L-Cystathionine <=> L-Cysteine. L-Cystathionine + H2O <=> L-Cysteine + Ammonia + 2-Oxobutanoate (R01001, EC 4.4.1.1). Catalysed by cystathionine gamma-lyase: 133346339, 133361634.
- L-Tyrosine <=> Tyramine. L-Tyrosine <=> Tyramine + CO2 (R00736, EC 4.1.1.28). Catalysed by aromatic-L-amino-acid/L-tryptophan decarboxylase: 133341636, 133341665.
- (2R)-3-Sulfolactate <=> 3-Sulfopyruvate. (2R)-3-Sulfolactate + NAD+ <=> 3-Sulfopyruvate + NADH + H+ (R07136, EC 1.1.1.37). Catalysed by malate dehydrogenase: MDH1; malate dehydrogenase: MDH2.
- N-Acetylornithine <=> L-Ornithine. N-Acetylornithine + H2O <=> Acetate + L-Ornithine (R00669, EC 3.5.1.14). Catalysed by aminoacylase: 133342526, 133342542.
- L-Aspartate <=> beta-Alanine. L-Aspartate <=> beta-Alanine + CO2 (R00489, EC 4.1.1.11, 4.1.1.15). Catalysed by glutamate decarboxylase: GAD1; sulfinoalanine decarboxylase / aspartate 1-decarboxylase: GADL1 (133344737).
- Pantothenate <=> D-4'-Phosphopantothenate. ATP + Pantothenate <=> ADP + D-4'-Phosphopantothenate (R03018, EC 2.7.1.33). Catalysed by type II pantothenate kinase: 133343497, 133361557.
- Dephospho-CoA <=> CoA. ATP + Dephospho-CoA <=> ADP + CoA (R00130, EC 2.7.1.24). Catalysed by phosphopantetheine adenylyltransferase / dephospho-CoA kinase: COASY.
- (GalNAc)2 (GlcA)1 (LIdoA)1 (S)2 <=> (GalNAc)2 (GlcA)1 (S)2. G13042 + H2O <=> G12336 + L-Iduronic acid (R07822, EC 3.2.1.76). Catalysed by L-iduronidase: IDUA.
- Acetoacetate <=> (R)-3-Hydroxybutanoate. (R)-3-Hydroxybutanoate + NAD+ <=> Acetoacetate + NADH + H+ (R01361, EC 1.1.1.30). Catalysed by 3-hydroxybutyrate dehydrogenase: 133355819, BDH1 (133357274).
- Sarcosine <=> Glycine. Sarcosine + H2O + Oxygen <=> Glycine + Formaldehyde + Hydrogen peroxide (R00610, EC 1.5.3.1). Catalysed by sarcosine oxidase / L-pipecolate oxidase: PIPOX (133348356).
- L-Serine <=> Pyruvate. L-Serine <=> Pyruvate + Ammonia (R00220, EC 4.3.1.17, 4.3.1.19). Catalysed by L-serine/L-threonine ammonia-lyase: SDS.
- Spermine <=> 3-Aminopropanal. Spermine + Oxygen + H2O <=> Spermidine + 3-Aminopropanal + Hydrogen peroxide (R09076, EC 1.5.3.16). Catalysed by spermine oxidase: SMOX (133345557).
- 3-Aminopropanal <=> beta-Alanine. 3-Aminopropanal + NAD+ + H2O <=> beta-Alanine + NADH + H+ (R00904, EC 1.2.1.3). Catalysed by aldehyde dehydrogenase (NAD+): ALDH16A1, 133348531; aldehyde dehydrogenase family 9 member A1: ALDH9A1; aldehyde dehydrogenase family 7 member A1: ALDH7A1.
- N-Acetyl-alpha-D-galactosamine 1-phosphate <=> UDP-N-acetyl-D-galactosamine. UTP + N-Acetyl-alpha-D-galactosamine 1-phosphate <=> Diphosphate + UDP-N-acetyl-D-galactosamine (R10183, EC 2.7.7.83). Catalysed by UDP-N-acetylglucosamine/UDP-N-acetylgalactosamine diphosphorylase: 133348615, 133360120, 133360158.
- Progesterone <=> 11-Deoxycorticosterone. Progesterone + [Reduced NADPH---hemoprotein reductase] + Oxygen <=> 11-Deoxycorticosterone + [Oxidized NADPH---hemoprotein reductase] + H2O (R02213, EC 1.14.14.16). Catalysed by steroid 21-monooxygenase: 133341661, 133354699.
- (S)-Malate <=> Pyruvate + CO2. (S)-Malate + NADP+ <=> Pyruvate + CO2 + NADPH + H+ (R00216, EC 1.1.1.40). Catalysed by malate dehydrogenase (oxaloacetate-decarboxylating)(NADP+): 133350376, 133351450.
- Sulfate <=> Adenylyl sulfate. ATP + Sulfate <=> Diphosphate + Adenylyl sulfate (R00529, EC 2.7.7.4). Catalysed by 3'-phosphoadenosine 5'-phosphosulfate synthase: 133359479, 133359668.
- Adenylyl sulfate <=> 3'-Phosphoadenylyl sulfate. ATP + Adenylyl sulfate <=> ADP + 3'-Phosphoadenylyl sulfate (R00509, EC 2.7.1.25). Catalysed by 3'-phosphoadenosine 5'-phosphosulfate synthase: 133359479, 133359668.
- 2,5-Dioxopentanoate <=> 2-Oxoglutarate. 2,5-Dioxopentanoate + NADP+ + H2O <=> 2-Oxoglutarate + NADPH + H+ (R00264, EC 1.2.1.3). Catalysed by aldehyde dehydrogenase (NAD+): ALDH16A1, 133348531.
- Phenylpyruvate <=> L-Phenylalanine. L-Phenylalanine + 2-Oxoglutarate <=> Phenylpyruvate + L-Glutamate (R00694, EC 2.6.1.1, 2.6.1.5). Catalysed by tyrosine aminotransferase: TAT; aspartate aminotransferase, cytoplasmic: 133340548; aspartate aminotransferase, mitochondrial: GOT2.
- Calcidiol <=> Calcitriol. Calcidiol + 2 Reduced adrenal ferredoxin + 2 H+ + Oxygen <=> Calcitriol + Oxidized adrenal ferredoxin + H2O (R03610, EC 1.14.15.18). Catalysed by calcidiol 1-monooxygenase (25-hydroxyvitamin D3 1alpha-hydroxylase): 133344635.
- alpha-D-Glucose 6-phosphate <=> D-Glucose 1-phosphate. D-Glucose 1-phosphate <=> alpha-D-Glucose 6-phosphate (R00959, EC 5.4.2.2). Catalysed by phosphoglucomutase: PGM1; phosphoglucomutase / phosphopentomutase: PGM2 (133343019).
- L-Glutamate 5-semialdehyde <=> L-Glutamate. L-Glutamate 5-semialdehyde + NADP+ + H2O <=> L-Glutamate + NADPH + H+ (R13148, EC 1.2.1.88). Catalysed by 1-pyrroline-5-carboxylate dehydrogenase: ALDH4A1 (133351156).
- D-Mannose 6-phosphate <=> 3-Deoxy-D-glycero-D-galacto-non-2-ulopyranosonate 9-phosphate. Phosphoenolpyruvate + D-Mannose 6-phosphate + H2O <=> 3-Deoxy-D-glycero-D-galacto-non-2-ulopyranosonate 9-phosphate + Orthophosphate (R11439, EC 2.5.1.132). Catalysed by sialic acid synthase: 133340871.
- 3-Deoxy-D-glycero-D-galacto-non-2-ulopyranosonate <=> CMP-3-deoxy-D-glycero-D-galacto-non-2-ulopyranosonate. CTP + 3-Deoxy-D-glycero-D-galacto-non-2-ulopyranosonate <=> Diphosphate + CMP-3-deoxy-D-glycero-D-galacto-non-2-ulopyranosonate (R11441, EC 2.7.7.92). Catalysed by N-acylneuraminate/3-deoxy-D-glycero-D-galacto-nononate cytidylyltransferase: CMAS.
- N-Acetyl-D-glucosamine <=> N-Acetyl-D-glucosamine 6-phosphate. ATP + N-Acetyl-D-glucosamine <=> ADP + N-Acetyl-D-glucosamine 6-phosphate (R01201, EC 2.7.1.59). Catalysed by N-acetylglucosamine kinase: NAGK (133343389).
- Sphingosine <=> Sphingosine 1-phosphate. Sphingosine + ATP <=> Sphingosine 1-phosphate + ADP (R01926, EC 2.7.1.91). Catalysed by sphingosine kinase: 133358644.
- Lc3Cer <=> Paragloboside. UDP-D-galactose + Lc3Cer <=> UDP + Paragloboside (R05977, EC 2.4.1.-). Catalysed by beta-1,4-galactosyltransferase 2: 133349825, 133351847, 133351884, 133352045, 133352055.
- Hexadecanoic acid <=> Palmitoyl-CoA. ATP + Hexadecanoic acid + CoA <=> AMP + Palmitoyl-CoA + Diphosphate (R01280, EC 6.2.1.3). Catalysed by long-chain-fatty-acid---CoA ligase: 133350606, 133354459, 133357218, 133357576; long-chain-fatty-acid---CoA ligase: ACSBG2 (133343813), 133355040.
- Ubiquinone + NADH + H+ => Ubiquinol + NAD+. Ubiquinone + NADH + H+ + 4 H+ <=> Ubiquinol + NAD+ + 4 H+ (R11945, EC 7.1.1.2). Catalysed by NADH-ubiquinone oxidoreductase chain 2: ND2 (9385088); NADH-ubiquinone oxidoreductase chain 4L: ND4L (9385090); NADH-ubiquinone oxidoreductase chain 5: ND5 (9385091); NADH dehydrogenase (ubiquinone) Fe-S protein 1: NDUFS1 (133349688); NADH dehydrogenase (ubiquinone) Fe-S protein 7: 133359785, 133359877; NADH dehydrogenase (ubiquinone) Fe-S protein 8: NDUFS8 (133359079); NADH dehydrogenase (ubiquinone) flavoprotein 1: 133348243, 133348328; NADH dehydrogenase (ubiquinone) flavoprotein 2: NDUFV2 (133356912).
- Ubiquinone + Succinate <=> Ubiquinol + Fumarate (R13223, EC 1.3.5.1). Catalysed by succinate dehydrogenase (ubiquinone) flavoprotein subunit: SDHA; succinate dehydrogenase (ubiquinone) iron-sulfur subunit: SDHB.
- (Glc)3 (GlcNAc)2 (Man)9 (PP-Dol)1 + Protein asparagine <=> Dolichyl diphosphate + (Glc)3 (GlcNAc)2 (Man)9 (Asn)1. Protein asparagine + G00008 <=> Dolichyl diphosphate + G00009 (R05976, EC 2.4.99.18). Catalysed by dolichyl-diphosphooligosaccharide---protein glycosyltransferase subunit 4: OST4 (133361724); dolichyl-diphosphooligosaccharide---protein glycosyltransferase: STT3A (133342095), STT3B (133344736); dolichyl-diphosphooligosaccharide---protein glycosyltransferase subunit 1 (ribophorin I): RPN1 (133355517); dolichyl-diphosphooligosaccharide---protein glycosyltransferase subunit 2 (ribophorin II): RPN2 (133353091); dolichyl-diphosphooligosaccharide---protein glycosyltransferase subunit DAD1/OST2: DAD1 (133340477); dolichyl-diphosphooligosaccharide---protein glycosyltransferase subunit DDOST/WBP1: DDOST (133351090).
- ADP + Orthophosphate <=> ATP + H2O. ATP + H2O <=> ADP + Orthophosphate (R00086, EC 3.6.1.15, 3.6.1.5, 3.6.1.-). Catalysed by adenosinetriphosphatase: 133343350; apyrase: 133343349, 133345504; nucleoside-triphosphatase: NTPCR (133341269).
- Malonyl-[acyl-carrier protein] + Hexadecanoyl-[acp] <=> 3-Oxostearoyl-[acp]. Hexadecanoyl-[acp] + Malonyl-[acyl-carrier protein] <=> 3-Oxostearoyl-[acp] + Acyl-carrier protein + CO2 (R07762, EC 2.3.1.179, 2.3.1.199). Catalysed by 3-oxoacyl-[acyl-carrier-protein] synthase II: OXSM; elongation of very long chain fatty acids protein 6: 133350583.
- Tetradecanoyl-[acp] <=> Tetradecanoic acid. Tetradecanoyl-[acp] + H2O <=> Acyl-carrier protein + Tetradecanoic acid (R08159, EC 3.1.2.14). Catalysed by fatty acid synthase, animal type: FASN.
- Hexadecanoyl-[acp] <=> Hexadecanoic acid. Hexadecanoyl-[acp] + H2O <=> Acyl-carrier protein + Hexadecanoic acid (R01706, EC 2.3.1.85). Catalysed by fatty acid synthase, animal type: FASN.
- Hexadecanoic acid <=> Palmitoyl-CoA. Palmitoyl-CoA + H2O <=> CoA + Hexadecanoic acid (R01274, EC 3.1.2.2, 3.1.2.22). Catalysed by palmitoyl-protein thioesterase: 133341647, 133344561, PPT1 (133349482), 133354582, 133354793; acyl-coenzyme A thioesterase 7: ACOT7 (133352513).
- Palmitoyl-CoA + Retinol <=> CoA + Retinyl palmitate (R02367, EC 2.3.1.76). Catalysed by diacylglycerol O-acyltransferase 1: DGAT1.
- Links Retinyl palmitate and Hexadecanoic acid + Retinol. Retinyl palmitate + H2O <=> Retinol + Hexadecanoic acid (R02368, EC 3.1.1.-). Catalysed by patatin-like phospholipase domain-containing protein 4: 133353786, 133358527, 133358528.
- Retinol <=> Retinal. Retinol + NAD+ <=> Retinal + NADH + H+ (R02124, EC 1.1.1.1, 1.1.1.105). Catalysed by S-(hydroxymethyl)glutathione dehydrogenase / alcohol dehydrogenase: ADH5 (133354362); all-trans-retinol dehydrogenase (NAD+): SDR16C5 (133349166).
- Retinal <=> beta-Carotene. beta-Carotene + Oxygen <=> 2 Retinal (R00032, EC 1.13.11.63). Catalysed by beta-carotene 15,15'-dioxygenase: 133350937, 133354821, BCO1 (133357924).
- Retinal <=> Retinoate. Retinal + NAD+ + H2O <=> Retinoate + NADH + H+ (R02123, EC 1.2.1.36). Catalysed by retinal dehydrogenase: 133346696, 133354081.
- Retinoate <=> all-trans-4-Hydroxyretinoic acid. Retinoate + [Reduced NADPH---hemoprotein reductase] + Oxygen <=> all-trans-4-Hydroxyretinoic acid + [Oxidized NADPH---hemoprotein reductase] + H2O (R08392, EC 1.14.14.1, 1.14.14.-). Catalysed by cytochrome P450 family 2 subfamily C: 133341215, 133341226; cytochrome P450 family 3 subfamily A: 133340949, 133340950, 133340951, 133340952, 133346278; cytochrome P450 family 26 subfamily A: 133345588; cytochrome P450 family 26 subfamily B: 133345591; cytochrome P450 family 26 subfamily C: 133343273.
- Links Retinol and Retinyl ester. Acyl-CoA + Retinol <=> CoA + Retinyl ester (R02366, EC 2.3.1.76). Catalysed by diacylglycerol O-acyltransferase 1: DGAT1.
- Links Retinyl ester and 11-cis-Retinol. Retinyl ester + H2O <=> 11-cis-Retinol + Fatty acid (R08388, EC 3.1.1.64). Catalysed by retinoid isomerohydrolase / lutein isomerase: RPE65 (133351951).
- 11-cis-Retinol <=> 11-cis-Retinyl palmitate. Palmitoyl-CoA + 11-cis-Retinol <=> CoA + 11-cis-Retinyl palmitate (R08381, EC 2.3.1.76). Catalysed by diacylglycerol O-acyltransferase 1: DGAT1.
- 11-cis-Retinol <=> 11-cis-Retinyl palmitate. Palmitoylphosphatidylcholine + 11-cis-Retinol <=> 11-cis-Retinyl palmitate + 2-Acyl-sn-glycero-3-phosphocholine (R08389, EC 2.3.1.135). Catalysed by phosphatidylcholine-retinol O-acyltransferase: LRAT (133342944), 133359538.
- Retinol <=> Retinal. Retinol + NADP+ <=> Retinal + NADPH + H+ (R08379, EC 1.1.1.300, 1.1.1.-). Catalysed by short-chain dehydrogenase/reductase 3: DHRS3 (133352398); retinol dehydrogenase 10: 133344126; retinol dehydrogenase 12: 133341477, 133346690, 133360901, 133360909; retinol dehydrogenase 13: RDH13 (133347357).
- Links Retinol and Retinyl ester. Phosphatidylcholine + Retinol <=> 2-Acyl-sn-glycero-3-phosphocholine + Retinyl ester (R08387, EC 2.3.1.135). Catalysed by phosphatidylcholine-retinol O-acyltransferase: LRAT, 133359538.
- CoA <=> Acyl-carrier protein. CoA + Apo-[acyl-carrier protein] <=> Adenosine 3',5'-bisphosphate + Acyl-carrier protein (R01625, EC 2.7.8.-). Catalysed by 4'-phosphopantetheinyl transferase: AASDHPPT (133350056).
- Pantetheine 4'-phosphate <=> Dephospho-CoA. Dephospho-CoA + H2O <=> Pantetheine 4'-phosphate + AMP (R03036, EC 3.6.1.9). Catalysed by ectonucleotide pyrophosphatase/phosphodiesterase family member 1/3: 133347668.
- Acetyl-CoA <=> Malonyl-CoA. Malonyl-CoA <=> Acetyl-CoA + CO2 (R00233, EC 4.1.1.9). Catalysed by malonyl-CoA decarboxylase: MLYCD (133358035).
- Malonyl-CoA <=> Very-long-chain 3-oxoacyl-CoA. Very-long-chain acyl-CoA + Malonyl-CoA <=> Very-long-chain 3-oxoacyl-CoA + CO2 + CoA (R10825, EC 2.3.1.199). Catalysed by elongation of very long chain fatty acids protein 6: 133350583; elongation of very long chain fatty acids protein 5: 133344177, 133353047; elongation of very long chain fatty acids protein 4: ELOVL4 (133357126); elongation of very long chain fatty acids protein 7: ELOVL7 (133349881).
- Acetoacetyl-CoA <=> Acetoacetate. Succinyl-CoA + Acetoacetate <=> Succinate + Acetoacetyl-CoA (R00410, EC 2.8.3.5). Catalysed by 3-oxoacid CoA-transferase: 133349596, 133349609.
- Acetoacetyl-CoA <=> Acetoacetate. ATP + Acetoacetate + CoA <=> AMP + Diphosphate + Acetoacetyl-CoA (R01357, EC 6.2.1.16). Catalysed by acetoacetyl-CoA synthetase: AACS (133348832).
- Cholesterol <=> Cholesterol sulfate. Cholesterol + Sulfate <=> Cholesterol sulfate + H2O (R08941, EC 3.1.6.2). Catalysed by steryl-sulfatase: 133346984.
- Cholesterol <=> Cholesterol sulfate. Cholesterol + 3'-Phosphoadenylyl sulfate <=> Cholesterol sulfate + Adenosine 3',5'-bisphosphate (R08977, EC 2.8.2.2). Catalysed by alcohol sulfotransferase: 133350669, 133350670, 133363013.
- Cholesterol <=> 7-Dehydrocholesterol. Cholesterol + Oxygen + NADH + H+ <=> 7-Dehydrocholesterol + NAD+ + 2 H2O (R11007, EC 1.14.19.21). Catalysed by cholesterol 7-desaturase: 133361177.
- Cholesterol <=> 7-Dehydrocholesterol. Cholesterol + Oxygen + NADPH + H+ <=> 7-Dehydrocholesterol + NADP+ + 2 H2O (R11008, EC 1.14.19.21). Catalysed by cholesterol 7-desaturase: 133361177.
- 3alpha,7alpha-Dihydroxy-5beta-cholestane <=> 3alpha,7alpha,12alpha-Trihydroxy-5beta-cholestane. 3alpha,7alpha-Dihydroxy-5beta-cholestane + [Reduced NADPH---hemoprotein reductase] + Oxygen <=> 3alpha,7alpha,12alpha-Trihydroxy-5beta-cholestane + [Oxidized NADPH---hemoprotein reductase] + H2O (R07204, EC 1.14.14.139). Catalysed by sterol 12-alpha-hydroxylase: 133353068, 133353069, 133353070.
- Episterol <=> 5,7,24(28)-Ergostatrienol. Episterol + 2 Ferrocytochrome b5 + Oxygen + 2 H+ <=> 5,7,24(28)-Ergostatrienol + 2 Ferricytochrome b5 + 2 H2O (R07505). Catalysed by Delta7-sterol 5-desaturase: SC5D.
- 24-Methylenecholesterol <=> 24-epi-Campesterol. 24-Methylenecholesterol + NADPH + H+ <=> 24-epi-Campesterol + NADP+ (R11096, EC 1.3.1.-). Catalysed by Delta24-sterol reductase: DHCR24.
- Carnosine <=> beta-Alanyl-N(pi)-methyl-L-histidine. S-Adenosyl-L-methionine + Carnosine <=> S-Adenosyl-L-homocysteine + beta-Alanyl-N(pi)-methyl-L-histidine (R02144, EC 2.1.1.22). Catalysed by carnosine N-methyltransferase: CARNMT1 (133342016).
- beta-Alanine <=> Carnosine. Carnosine + H2O <=> beta-Alanine + L-Histidine (R01166, EC 3.4.13.18). Catalysed by cytosolic nonspecific dipeptidase: 133354783, 133354921.
- 3-Oxopropanoate <=> beta-Alanine. beta-Alanine + 2-Oxoglutarate <=> 3-Oxopropanoate + L-Glutamate (R00908, EC 2.6.1.19). Catalysed by 4-aminobutyrate aminotransferase / (S)-3-amino-2-methylpropionate transaminase: ABAT.
- Propanoyl-CoA <=> (S)-Methylmalonyl-CoA. (S)-Methylmalonyl-CoA <=> Propanoyl-CoA + CO2 (R00923, EC 4.1.1.-). Catalysed by ethylmalonyl-CoA/methylmalonyl-CoA decarboxylase: ECHDC1 (133353012).
- Methylmalonate <=> (R)-Methylmalonyl-CoA. Methylmalonate + CoA + ATP <=> (R)-Methylmalonyl-CoA + AMP + Diphosphate (R03383, EC 6.2.1.-). Catalysed by malonyl-CoA/methylmalonyl-CoA synthetase: 133357913, 133358034.
- Propanoyl-CoA <=> 2-Methylacetoacetyl-CoA. Propanoyl-CoA + Acetyl-CoA <=> CoA + 2-Methylacetoacetyl-CoA (R00927, EC 2.3.1.16). Catalysed by acetyl-CoA acyltransferase 2: ACAA2; acetyl-CoA acyltransferase: HADHB; acetyl-CoA acyltransferase 1: ACAA1.
- 2,5-Dichloro-4-oxohex-2-enedioate <=> 2,5-Dichloro-carboxymethylenebut-2-en-4-olide. 2,5-Dichloro-carboxymethylenebut-2-en-4-olide + H2O <=> 2,5-Dichloro-4-oxohex-2-enedioate (R06835, EC 3.1.1.45). Catalysed by carboxymethylenebutenolidase: 133344791, 133344855.
- L-Glutamate <=> L-Glutamine. L-Glutamine + H2O <=> L-Glutamate + Ammonia (R00256, EC 3.5.1.2, 6.3.5.5). Catalysed by glutaminase: 133344589, 133345388, 133357153; carbamoyl-phosphate synthase / aspartate carbamoyltransferase / dihydroorotase: 133347615.
- 2-Oxoglutaramate <=> 2-Oxoglutarate. 2-Oxoglutaramate + H2O <=> 2-Oxoglutarate + Ammonia (R00269, EC 3.5.1.3). Catalysed by omega-amidase: NIT2 (133347766).
- L-Glutamate <=> (S)-1-Pyrroline-5-carboxylate. (S)-1-Pyrroline-5-carboxylate + NAD+ + 2 H2O <=> L-Glutamate + NADH + H+ (R00707, EC 1.2.1.88). Catalysed by 1-pyrroline-5-carboxylate dehydrogenase: ALDH4A1.
- 2-Oxoglutarate <=> L-Glutamate. L-Glutamate + NAD+ + H2O <=> 2-Oxoglutarate + Ammonia + NADH + H+ (R00243, EC 1.4.1.3). Catalysed by glutamate dehydrogenase (NAD(P)+): GLUD1, 133354333.
- Glycine + 2-Oxoglutarate <=> Glyoxylate + L-Glutamate. Glycine + H2O + Oxygen <=> Glyoxylate + Ammonia + Hydrogen peroxide (R00366, EC 1.4.3.3). Catalysed by D-amino-acid oxidase: DAO (133348500).
- Glyoxylate <=> Glycolate. Glycolate + NADP+ <=> Glyoxylate + NADPH + H+ (R00465, EC 1.1.1.79). Catalysed by glyoxylate/hydroxypyruvate reductase: 133354439, 133354515.
- Glyoxylate <=> (4R)-4-Hydroxy-2-oxoglutarate. (4R)-4-Hydroxy-2-oxoglutarate <=> Pyruvate + Glyoxylate (R00471, EC 4.1.3.16). Catalysed by 4-hydroxy-2-oxoglutarate aldolase: HOGA1 (133360500).
- (4R)-4-Hydroxy-2-oxoglutarate <=> L-erythro-4-Hydroxyglutamate. L-erythro-4-Hydroxyglutamate + 2-Oxoglutarate <=> (4R)-4-Hydroxy-2-oxoglutarate + L-Glutamate (R05052, EC 2.6.1.1). Catalysed by aspartate aminotransferase, cytoplasmic: 133340548; aspartate aminotransferase, mitochondrial: GOT2.
- L-erythro-4-Hydroxyglutamate <=> L-1-Pyrroline-3-hydroxy-5-carboxylate. L-1-Pyrroline-3-hydroxy-5-carboxylate + NAD+ + 2 H2O <=> L-erythro-4-Hydroxyglutamate + NADH + H+ (R04444, EC 1.2.1.88). Catalysed by 1-pyrroline-5-carboxylate dehydrogenase: ALDH4A1.
- L-erythro-4-Hydroxyglutamate <=> L-1-Pyrroline-3-hydroxy-5-carboxylate. L-1-Pyrroline-3-hydroxy-5-carboxylate + NADP+ + 2 H2O <=> L-erythro-4-Hydroxyglutamate + NADPH + H+ (R04445, EC 1.2.1.88). Catalysed by 1-pyrroline-5-carboxylate dehydrogenase: ALDH4A1.
- L-erythro-4-Hydroxyglutamate <=> L-4-Hydroxyglutamate semialdehyde. L-erythro-4-Hydroxyglutamate + NADH + H+ <=> L-4-Hydroxyglutamate semialdehyde + NAD+ + H2O (R05051, EC 1.2.1.88). Catalysed by 1-pyrroline-5-carboxylate dehydrogenase: ALDH4A1.
- L-Serine + Glyoxylate <=> Glycine + Hydroxypyruvate. L-Serine + Pyruvate <=> Hydroxypyruvate + L-Alanine (R00585, EC 2.6.1.51). Catalysed by alanine-glyoxylate transaminase / serine-glyoxylate transaminase / serine-pyruvate transaminase: AGXT.
- Pyridoxine <=> Pyridoxine phosphate. ATP + Pyridoxine <=> ADP + Pyridoxine phosphate (R01909, EC 2.7.1.35). Catalysed by pyridoxine kinase: PDXK (133353372).
- Pyridoxine <=> Pyridoxine phosphate. Pyridoxine + Orthophosphate <=> Pyridoxine phosphate + H2O (R01911, EC 3.1.3.74). Catalysed by pyridoxal phosphate phosphatase PHOSPHO2: 133358387.
- Hydroxypyruvate <=> 2-Hydroxy-3-oxopropanoate (R01394, EC 5.3.1.22). Catalysed by hydroxypyruvate isomerase: HYI (133351910).
- Glycine <=> L-Threonine. L-Threonine <=> Glycine + Acetaldehyde (R00751, EC 4.1.2.48). Catalysed by threonine aldolase: 133345810, 133345850.
- L-Threonine <=> L-2-Amino-3-oxobutanoic acid. L-Threonine + NAD+ <=> L-2-Amino-3-oxobutanoic acid + NADH + H+ (R01465, EC 1.1.1.103). Catalysed by threonine 3-dehydrogenase: 133344222.
- L-Aspartate <=> N-Acetyl-L-aspartate. Acetyl-CoA + L-Aspartate <=> CoA + N-Acetyl-L-aspartate (R00487, EC 2.3.1.17). Catalysed by aspartate N-acetyltransferase: 133343290.
- L-Aspartate <=> N-Acetyl-L-aspartate. N-Acetyl-L-aspartate + H2O <=> Acetate + L-Aspartate (R00488, EC 3.5.1.15). Catalysed by aspartoacylase: 133348934.
- D-Aspartate <=> Oxaloacetate. D-Aspartate + H2O + Oxygen <=> Oxaloacetate + Ammonia + Hydrogen peroxide (R00359, EC 1.4.3.1). Catalysed by D-aspartate oxidase: DDO (133349564).
- Acetate <=> Acetyl adenylate. ATP + Acetate <=> Diphosphate + Acetyl adenylate (R00316, EC 6.2.1.1). Catalysed by acetyl-CoA synthetase: ACSS1, 133340838, 133353299.
- Acetyl adenylate <=> Acetyl-CoA. Acetyl adenylate + CoA <=> AMP + Acetyl-CoA (R00236, EC 6.2.1.1). Catalysed by acetyl-CoA synthetase: ACSS1, 133340838, 133353299.
- Acetaldehyde <=> Acetate. Acetaldehyde + NAD+ + H2O <=> Acetate + NADH + H+ (R00710, EC 1.2.1.3). Catalysed by aldehyde dehydrogenase (NAD+): ALDH16A1, 133348531; aldehyde dehydrogenase family 9 member A1: ALDH9A1; aldehyde dehydrogenase family 7 member A1: ALDH7A1.
- Acetyl phosphate <=> Acetate. Acetyl phosphate + H2O <=> Acetate + Orthophosphate (R00317, EC 3.6.1.7). Catalysed by acylphosphatase: ACYP2 (133341322), 133356364.
- Pyruvate <=> Acetyl-CoA. Pyruvate + CoA + NAD+ <=> Acetyl-CoA + CO2 + NADH + H+ (R00209, EC 1.2.1.104). Catalysed by pyruvate dehydrogenase E1 component subunit beta: PDHB (133356461); dihydrolipoyl dehydrogenase: DLD; pyruvate dehydrogenase E2 component (dihydrolipoyllysine-residue acetyltransferase): 133339247, 133358575.
- Pyruvate <=> (S)-Lactate. (S)-Lactate + NAD+ <=> Pyruvate + NADH + H+ (R00703, EC 1.1.1.27). Catalysed by L-lactate dehydrogenase: 133350316, 133359874.
